D-Glutamine and D-glutamate metabolism in Parvibaculum lavamentivorans (strain DS-1 / DSM 13023 / NCIMB 13966)
Subsystem of Path2Models BMID000000141938, a genome-scale metabolic model of Parvibaculum lavamentivorans (strain DS-1 / DSM 13023 / NCIMB 13966). It holds 6 reactions and 25 genes.
The model assigns no subsystems; reactions are grouped by the KEGG pathway of their KEGG reaction, so a group may be only a fragment of its pathway. Arrows are two-way because the pipeline did not curate directions.

reaction | equation | compartment | EC | gene rule | PMID
UDP-N-acetylmuramoyl-L-alanine:D-glutamate ligase(ADP-forming) | H(+) + ADP + phosphate + UDP-N-acetylmuramoyl-L-alanyl-D-glutamate(4-) ⇌ UDP-N-acetylmuramoyl-L-alaninate(3-) + ATP + D-glutamate | intracellular | 6.3.2.9 | Plav_2419 or MetaCyc_GHQA_2447_MONOMER | -
glutamate racemase | L-glutamate ⇌ D-glutamate | intracellular | 5.1.1.3 | Plav_0264 or MetaCyc_GHQA_269_MONOMER | -
UDP-N-acetylmuramate:L-alanine ligase (ADP-forming) | H(+) + UDP-N-acetylmuramoyl-L-alaninate(3-) + ADP + phosphate ⇌ ATP + L-alanine zwitterion + UDP-N-acetyl-alpha-D-muramate | intracellular | 6.3.2.8 | Plav_2422 or MetaCyc_GHQA_2450_MONOMER | -
L-Glutamine amidohydrolase | H2O + L-glutamine zwitterion ⇌ NH4(+) + L-glutamate | intracellular | 1.4.1.13, 1.4.7.1, 3.5.1.2, 3.5.1.38, 4.3.3.6, 6.3.5.4, 6.3.5.5 | Plav_0955 or Plav_1297 or Plav_1637 or Plav_2717 or Plav_2794 or Plav_3244 or MetaCyc_GHQA_1989_MONOMER or MetaCyc_GHQA_2020_MONOMER or MetaCyc_GHQA_2341_MONOMER or MetaCyc_GHQA_2342_MONOMER or MetaCyc_GHQA_2722_MONOMER or MetaCyc_GHQA_2806_MONOMER or MetaCyc_GHQA_2823_MONOMER or MetaCyc_GHQA_828_MONOMER or MetaCyc_GHQA_1990_MONOMER | -
L-glutamate:NAD+ oxidoreductase (deaminating) | H2O + NAD(+) + L-glutamate ⇌ H(+) + NADH(2-) + NH4(+) + 2-oxoglutarate | intracellular | 1.4.1.2, 1.4.1.3, 1.4.1.4 | Plav_1121 or Plav_1963 or Plav_1964 or Plav_2300 | -
L-Glutamate:NADP+ oxidoreductase (deaminating) | H2O + NADP(+) + L-glutamate ⇌ H(+) + NH4(+) + 2-oxoglutarate + NADPH | intracellular | 1.4.1.13, 1.4.1.2, 1.4.1.3, 1.4.1.4 | Plav_1121 or Plav_1963 or Plav_1964 or Plav_2300 or MetaCyc_GHQA_1989_MONOMER | -

Genes: Plav_1121, Plav_1963, Plav_1964, Plav_2300, MetaCyc_GHQA_1989_MONOMER, Plav_2422, MetaCyc_GHQA_2450_MONOMER, Plav_2419, MetaCyc_GHQA_2447_MONOMER, Plav_0264, MetaCyc_GHQA_269_MONOMER, Plav_0955, Plav_1297, Plav_1637, Plav_2717, Plav_2794, Plav_3244, MetaCyc_GHQA_2020_MONOMER, MetaCyc_GHQA_2341_MONOMER, MetaCyc_GHQA_2342_MONOMER, MetaCyc_GHQA_2722_MONOMER, MetaCyc_GHQA_2806_MONOMER, MetaCyc_GHQA_2823_MONOMER, MetaCyc_GHQA_828_MONOMER, MetaCyc_GHQA_1990_MONOMER